Zeatin biosynthesis in Leptothrix cholodnii (strain ATCC 51168 / LMG 8142 / SP-6)
Subsystem of Path2Models BMID000000140381, a genome-scale metabolic model of Leptothrix cholodnii (strain ATCC 51168 / LMG 8142 / SP-6). It holds 1 reaction and 1 gene.
The model assigns no subsystems; reactions are grouped by the KEGG pathway of their KEGG reaction, so a group may be only a fragment of its pathway. Arrows are two-way because the pipeline did not curate directions.

1. delta2-isopentenyl-diphosphate:tRNA isopentenyltransferase (MNXR59223_i), EC 2.5.1.75, 2.5.1.8
   Dimethylallyl diphosphate + polynucleotide <=> diphosphate(3-) + tRNA containing 6-isopentenyladenosine  (intracellular)
   Genes: Lcho_1285